One subsystem of Path2Models BMID000000142297, a genome-scale metabolic model of Arthrobacter sp. Rue61a: 20 reactions and 41 genes.
The model assigns no subsystems; reactions are grouped by the KEGG pathway of their KEGG reaction, so a group may be only a fragment of its pathway. Arrows are two-way because the pipeline did not curate directions.

1. succinyl-CoA:acetoacetate CoA-transferase, EC 2.8.3.5
   acetoacetate + succinyl-CoA(5-) ⇌ acetoacetyl-CoA(4-) + succinate(2-)  (intracellular)
   Genes: ARUE_c04400 or ARUE_c04410 or ARUE_c14440 or ARUE_c14450

2. Acetyl-CoA:acetyl-CoA C-acetyltransferase, EC 2.3.1.16, 2.3.1.9
   CoA + acetoacetyl-CoA(4-) ⇌ 2 acetyl-CoA(4-)  (intracellular)
   Genes: ARUE_c04390 or ARUE_c12140 or ARUE_c22670 or ARUE_c22960 or ARUE_c31070

3. (S)-3-hydroxy-3-methylglutaryl-CoA acetoacetate-lyase (acetyl-CoA-forming), EC 4.1.3.4
   acetoacetate + acetyl-CoA(4-) ⇌ (3S)-3-hydroxy-3-methylglutaryl-CoA(5-)  (intracellular)
   Genes: ARUE_c42780

4. 3-Methylcrotonoyl-CoA:carbon-dioxide ligase (ADP-forming), EC 6.4.1.4
   H(+) + ADP + phosphate + 3-methylglutaconyl-CoA ⇌ ATP + 3-methylbut-2-enoyl-CoA + bicarbonate  (intracellular)
   Genes: ARUE_c14410

5. Propanoyl-CoA:carbon-dioxide ligase (ADP-forming), EC 6.4.1.3
   H(+) + (S)-methylmalonyl-CoA(5-) + ADP + phosphate ⇌ ATP + bicarbonate + propionyl-CoA(4-)  (intracellular)
   Genes: ARUE_c13340

6. (S)-Methylmalonate semialdehyde:NAD+ oxidoreductase (CoA-propanoylating), EC 1.2.1.27
   CoA + NAD(+) + (S)-methylmalonate semialdehyde ⇌ NADH(2-) + CO(2) + propionyl-CoA(4-)  (intracellular)
   Genes: ARUE_c04690 or ARUE_c20730 or ARUE_c21330

7. R07603, EC 1.2.4.4
   2 H(+) + (S)-3-methyl-2-oxovalerate + Thiamine diphosphate ⇌ CO(2) + 2-Methyl-1-hydroxybutyl-TPP  (intracellular)
   Genes: ARUE_c07720 or ARUE_c13200 or ARUE_c16600

8. R07604, EC 1.2.4.4
   H(+) + [Dihydrolipoyllysine-residue (2-methylpropanoyl)transferase] S-(2-methylbutanoyl)dihydrolipoyllysine + Thiamine diphosphate ⇌ 2-Methyl-1-hydroxybutyl-TPP + Enzyme N6-(lipoyl)lysine  (intracellular)
   Genes: ARUE_c07720 or ARUE_c13200 or ARUE_c16600

9. enzyme N6-(dihydrolipoyl)lysine:NAD+ oxidoreductase, EC 1.8.1.4
   H(+) + NADH(2-) + Enzyme N6-(lipoyl)lysine ⇌ dihydrolipoylprotein + NAD(+)  (intracellular)
   Genes: ARUE_c07720 or ARUE_c13200 or ARUE_c16600 or ARUE_c16590 or ARUE_c27920 or ARUE_c14350 or ARUE_c14360 or ARUE_c14370 or ARUE_c20450 or ARUE_c25880 or ARUE_c26930 or ARUE_c26940 or ARUE_c26950 or ARUE_c32980 or ARUE_c32990 or ARUE_c33000 or ARUE_c35260 or ARUE_c40340 or ARUE_c40350 or ARUE_c40360

10. (S)-2-methylbutanoyl-CoA:enzyme N6-(dihydrolipoyl)lysine S-(2-methylbutanoyl)transferase, EC 2.3.1.168
   dihydrolipoylprotein + 2-methylbutanoyl-CoA ⇌ CoA + [Dihydrolipoyllysine-residue (2-methylpropanoyl)transferase] S-(2-methylbutanoyl)dihydrolipoyllysine  (intracellular)
   Genes: ARUE_c07720 or ARUE_c13200 or ARUE_c16600

11. L-leucine:NAD+ oxidoreductase (deaminating), EC 1.4.1.9
   H(+) + NADH(2-) + NH4(+) + 4-methyl-2-oxopentanoate ⇌ L-leucine zwitterion + H2O + NAD(+)  (intracellular)
   Genes: ARUE_c26520

12. L-Leucine:2-oxoglutarate aminotransferase, EC 2.6.1.42, 2.6.1.6, 2.6.1.67
   4-methyl-2-oxopentanoate + L-glutamate ⇌ L-leucine zwitterion + 2-oxoglutarate  (intracellular)
   Genes: ARUE_c26520

13. L-Valine:2-oxoglutarate aminotransferase, EC 2.6.1.42, 2.6.1.6
   3-methyl-2-oxobutanoate + L-glutamate ⇌ L-valine zwitterion + 2-oxoglutarate  (intracellular)
   Genes: ARUE_c26520 or ARUE_c29670 or ARUE_c37520

14. L-Isoleucine:2-oxoglutarate aminotransferase, EC 2.6.1.42, 2.6.1.67
   2-oxoglutarate + L-isoleucine zwitterion ⇌ (S)-3-methyl-2-oxovalerate + L-glutamate  (intracellular)
   Genes: ARUE_c26520

15. L-Isoleucine:oxygen oxidoreductase (deaminating), EC 1.4.3.2
   H2O + L-isoleucine zwitterion + dioxygen ⇌ NH4(+) + hydrogen peroxide + (S)-3-methyl-2-oxovalerate  (intracellular)
   Genes: ARUE_c26520

16. L-Valine:NAD+ oxidoreductase(deaminating), EC 1.4.1.23, 1.4.1.9
   H(+) + NADH(2-) + NH4(+) + 3-methyl-2-oxobutanoate ⇌ L-valine zwitterion + H2O + NAD(+)  (intracellular)
   Genes: ARUE_c26520 or ARUE_c29670 or ARUE_c37520

17. L-3-amino-isobutanoate:2-oxoglutarate aminotransferase, EC 2.6.1.22
   2-oxoglutarate + (S)-3-aminoisobutyric acid zwitterion ⇌ L-glutamate + (S)-methylmalonate semialdehyde  (intracellular)
   Genes: ARUE_c32180

18. 3-Hydroxyisopentyl-CoA hydro-lyase, EC 4.2.1.17
   H2O + 3-methylbut-2-enoyl-CoA ⇌ 3-hydroxyisovaleryl-CoA  (intracellular)
   Genes: ARUE_c04700 or ARUE_c04720

19. (2S,3S)-3-Hydroxy-2-methylbutanoyl-CoA hydro-liase, EC 4.2.1.17
   H2O + 2-methylbut-2-enoyl-CoA ⇌ (2S,3S)-3-hydroxy-2-methylbutanoyl-CoA(4-)  (intracellular)
   Genes: ARUE_c04700 or ARUE_c04720

20. (S)-3-Hydroxyisobutyryl-CoA hydro-lyase, EC 4.2.1.17
   H2O + methacrylyl-CoA ⇌ (S)-3-hydroxyisobutyryl-CoA  (intracellular)
   Genes: ARUE_c04700 or ARUE_c04720

Genes: ARUE_c07720, ARUE_c13200, ARUE_c16600, ARUE_c16590, ARUE_c27920, ARUE_c14350, ARUE_c14360, ARUE_c14370, ARUE_c20450, ARUE_c25880, ARUE_c26930, ARUE_c26940, ARUE_c26950, ARUE_c32980, ARUE_c32990, ARUE_c33000, ARUE_c35260, ARUE_c40340, ARUE_c40350, ARUE_c40360, ARUE_c04390, ARUE_c12140, ARUE_c22670, ARUE_c22960, ARUE_c31070, ARUE_c42780, ARUE_c04400, ARUE_c04410, ARUE_c14440, ARUE_c14450, ARUE_c14410, ARUE_c04700, ARUE_c04720, ARUE_c26520, ARUE_c29670, ARUE_c37520, ARUE_c13340, ARUE_c04690, ARUE_c20730, ARUE_c21330, ARUE_c32180

Subsystem: Valine, leucine and isoleucine degradation